pyrimidine conversions in Bradyrhizobium diazoefficiens USDA 110
Subsystem of Bradyrhizobium_japonicum_USDA_110_SEED_model (yw595/SEED), a genome-scale metabolic model of Bradyrhizobium diazoefficiens USDA 110. It holds 24 reactions and 19 genes.

1. ATP:CMP phosphotransferase (rxn00364), EC 2.7.4.14, 2.7.4.25
   ATP + CMP ⇌ ADP + CDP  (cytosol)
   Genes: peg.739

2. ATP:nucleoside-diphosphate phosphatransferase (rxn00409), EC 2.7.4.6
   ATP + CDP ⇌ ADP + CTP  (cytosol)
   Genes: peg.4119

3. UTP:ammonia ligase(ADP-forming) (rxn00410), EC 6.3.4.2
   ATP + NH3 + UTP ⇌ ADP + Phosphate + CTP + 2 H+  (cytosol)
   Genes: peg.4805

4. CTP aminohydrolase (rxn00407), EC 3.5.4.13
   H2O + CTP + H+ → NH3 + UTP  (cytosol)
   Genes: (peg.1106) or (peg.5009)

5. ATP:nucleoside-diphosphate phosphatransferase (rxn00117), EC 2.7.4.6
   ATP + UDP ⇌ ADP + UTP  (cytosol)
   Genes: peg.4119

6. UTP:ammonia ligase(ADP-forming) (rxn00412), EC 6.3.4.2
   H2O + ATP + L-Glutamine + UTP → ADP + Phosphate + L-Glutamate + CTP + 2 H+  (cytosol)
   Genes: peg.4805

7. ATP:nucleoside-diphosphate phosphatransferase (rxn00515), EC 2.7.4.6
   ATP + IDP ⇌ ADP + ITP  (cytosol)
   Genes: peg.4119

8. 5-Methylcytosine aminohydrolase (rxn01025), EC 3.5.4.1
   H2O + H+ + 5-Methylcytosine → NH3 + Thymine  (cytosol)
   Genes: (peg.3847) or (peg.4780) or (peg.7276)

9. Thymidine:orthophosphate deoxyribosyltransferase (rxn01146), EC 2.4.2.2, 2.4.2.4
   Phosphate + H+ + Thymidine ⇌ Thymine + deoxyribose-1-phosphate  (cytosol)
   Genes: peg.3117

10. 2'-Deoxycytidine 5'-monophosphate phosphohydrolase (rxn01218), EC 3.1.3.5
   H2O + dCMP → Phosphate + H+ + Deoxycytidine  (cytosol)
   Genes: peg.2654

11. 5,10-Methylenetetrahydrofolate:dUMP C-methyltransferase (rxn01520), EC 2.1.1.45
   5-10-Methylenetetrahydrofolate + dUMP → dTMP + Dihydrofolate  (cytosol)
   Genes: peg.6512

12. ATP:dTMP phosphotransferase (rxn01513), EC 2.7.4.9
   ATP + dTMP ⇌ ADP + dTDP  (cytosol)
   Genes: (peg.4518) or (peg.7241)

13. ATP:nucleoside-diphosphate phosphatransferase (rxn01512), EC 2.7.4.6
   ATP + dTDP ⇌ ADP + TTP  (cytosol)
   Genes: peg.4119

14. Thymidylate 5'-phosphohydrolase (rxn01145), EC 3.1.3.5
   H2O + dTMP → Phosphate + H+ + Thymidine  (cytosol)
   Genes: peg.2654

15. ATP:nucleoside-diphosphate phosphatransferase (rxn01678), EC 2.7.4.6
   ATP + dUDP ⇌ ADP + dUTP  (cytosol)
   Genes: peg.4119

16. Cytosine aminohydrolase (rxn00717), EC 3.5.4.1
   H2O + H+ + Cytosine → NH3 + Uracil  (cytosol)
   Genes: (peg.3847) or (peg.4780) or (peg.7276)

17. UMP:pyrophosphate phosphoribosyltransferase (rxn00711), EC 2.4.2.9
   Uracil + PRPP → PPi + UMP  (cytosol)
   Genes: (peg.6788) or (peg.7239)

18. Uridine 5'-monophosphate phosphohydrolase (rxn00708), EC 3.1.3.5
   H2O + UMP → Phosphate + H+ + Uridine  (cytosol)
   Genes: peg.2654

19. P1,P4-Bis(5'-nucleosyl)-tetraphosphate nucleotidohydrolase (rxn00714), EC 3.6.1.17
   H2O + UppppU → UTP + UMP  (cytosol)
   Genes: peg.5135

20. TRDR (rxn05289), EC 1.8.1.9
   NADPH + H+ + trdox ⇌ NADP + trdrd  (cytosol)
   Genes: (peg.1248) or (peg.5883) or (peg.7380)

21. ATP:CMP phosphotransferase (rxn01219), EC 2.7.4.14, 2.7.4.25
   ATP + dCMP ⇌ ADP + dCDP  (cytosol)
   Genes: peg.739

22. ATP:nucleoside-diphosphate phosphatransferase (rxn01673), EC 2.7.4.6
   ATP + dCDP ⇌ ADP + dCTP  (cytosol)
   Genes: peg.4119

23. dCTP aminohydrolase (rxn01672), EC 3.5.4.13
   H2O + H+ + dCTP → NH3 + dUTP  (cytosol)
   Genes: (peg.1106) or (peg.5009)

24. Cytidine-5'-monophosphate phosphohydrolase (rxn00363), EC 3.1.3.5
   H2O + CMP → Phosphate + H+ + Cytidine  (cytosol)
   Genes: peg.2654